Pyruvate metabolism in Helicobacter pylori PMSS1
Subsystem of 1431450.3 (emmamglass/PATHGENN), a genome-scale metabolic model of Helicobacter pylori PMSS1. It holds 6 reactions and 7 genes.
The model file names no subsystems; reactions are grouped by the subsystem or pathway that their identifiers have in BiGG, VMH, KEGG or MetaCyc, so a group may be only a fragment of its pathway.
The model names genes by KEGG entries, such as hcn:HPB14_00585. These are probably homologs, not this organism's own genes.

1. ATP:pyruvate, water phosphotransferase, EC 2.7.9.2
   H2O + ATP + Pyruvate -> Phosphate + AMP + Phosphoenolpyruvate + 3 H+  (cytosol)
   Genes: hcn:HPB14_00585

2. Acylphosphatase, EC 3.6.1.7
   H2O + Acetylphosphate -> Phosphate + Acetate + H+  (cytosol)
   Genes: cma:Cmaq_1977

3. ATP:acetate adenylyltransferase, EC 6.2.1.1
   ATP + Acetate -> Acetyl adenylate + PPi  (cytosol)
   Genes: hpp:HPP12_0399 or lok:Loa_02491

4. Acetyl Adenylate:Coa Acetyltransferase, EC 6.2.1.1
   CoA + Acetyl adenylate <-> AMP + Acetyl-CoA + H+  (cytosol)
   Genes: hpp:HPP12_0399 or lok:Loa_02491

5. Glyoxalase Ii, EC 3.1.2.6
   (R)-S-Lactoylglutathione + H2O <-> GSH + D-Lactate + H+  (cytosol)
   Genes: crs:FQB35_10115 or hph:HPLT_04110

6. (S)-Malate:(acceptor) oxidoreductase, EC 1.1.5.4
   FAD + L-Malate <-> Oxaloacetate + FADH2  (cytosol)
   Genes: hpv:HPV225_0094

Genes: hcn:HPB14_00585, cma:Cmaq_1977, crs:FQB35_10115, hph:HPLT_04110, hpp:HPP12_0399, lok:Loa_02491, hpv:HPV225_0094